Reactions with no subsystem in Phascolarctobacterium succinatutens (part 1 of 2)
Subsystem of 626940.0 (lanl/friendlyNets), a genome-scale metabolic model of Phascolarctobacterium succinatutens. It holds 205 reactions and 157 genes.

1. FACOAL160(ISO), EC 6.2.1.3
   fa6 + ATP + CoA => AMP + fa6coa + PPi  (cytosol)
   Genes: UQT42776.1

2. DNA replication
   => DNA replication  (cytosol)
   Genes: ((UQT41008.1 or UQT42144.1) and UQT42038.1 and UQT41984.1 and (UQT42895.1 or UQT42623.1) and UQT43070.1 and UQT42044.1 and UQT41735.1 and UQT42914.1 and UQT42695.1 and UQT43124.1 and UQT43069.1 and UQT41378.1 and UQT42039.1 and UQT42966.1 and UQT42105.1 and UQT42162.1) or UQT42792.1 or UQT42873.1

3. biomass
   0.00719528 Siroheme + 0.00719528 Mn2+ + 0.00309563 glycerol teichoic acid (n=45), linked, unsubstituted + 0.0251172 Phosphatidylglycerol dioctadecanoyl + 0.00719528 Sulfate + 0.00309563 Stearoyllipoteichoic acid (n=24), linked, glucose substituted + 0.00719528 Heme + 0.0251172 Stearoylcardiolipin (B. subtilis) + 0.00309563 glycerol teichoic acid (n=45), linked, D-ala substituted + 0.00309563 tcam + 0.00309563 Stearoyllipoteichoic acid (n=24), linked, D-alanine substituted + 0.00309563 glycerol teichoic acid (n=45), linked, glucose substituted + 0.0116907 dGTP + 0.00719528 S-Adenosyl-L-methionine + 0.409331 Glycine + 0.176189 L-Phenylalanine + RNA transcription + Protein biosynthesis + 0.161028 L-Proline + 0.00719528 Calomide + 0.00719528 Tetrahydrofolate + 0.00719528 FAD + 0.0544956 L-Tryptophan + 0.0151845 TTP + 0.0424026 GTP + 0.11104 L-Tyrosine + 0.186842 L-Threonine + 0.00309563 Stearoyllipoteichoic acid (n=24), linked, unsubstituted + 0.267561 L-Alanine + 0.0261242 CTP + 0.261005 L-Glutamine + 0.0251172 phosphatidylethanolamine dioctadecanoyl + 41.2914 ATP + 0.00719528 NADP + 0.056954 L-Cysteine + 0.00719528 Fe2+ + 0.00719528 BIOT + 0.193398 L-Arginine + 0.00719528 Putrescine + 0.34746 L-Leucine + 0.00719528 UDP-N-acetylglucosamine + 0.00719528 CoA + 0.00719528 ACP + 0.00719528 Spermidine + 0.00309563 Stearoyllipoteichoic acid (n=24), linked, N-acetyl-D-glucosamine + 0.148326 L-Aspartate + 0.00719528 TPP + 0.00719528 Mg + 0.00309563 Bactoprenyl diphosphate + 0.00719528 NAD + DNA replication + 0.261005 L-Glutamate + 0.00309563 Peptidoglycan polymer (n subunits) + 0.0151845 dATP + 0.00719528 FMN + 0.00719528 Ca2+ + 0.00719528 K+ + 0.216753 L-Serine + 0.00719528 GSH + 0.00719528 Zn2+ + 0.00719528 Menaquinone 8 + 0.307716 L-Valine + 0.148326 L-Asparagine + 41.257 H+ + 0.0819482 L-Histidine + 0.113498 L-Methionine + 0.00719528 Cl- + 0.0116907 dCTP + 0.00719528 Riboflavin + 0.270429 L-Isoleucine + 0.0282247 UTP + 0.00719528 5-Methyltetrahydrofolate + 0.00719528 fe3 + 0.323695 L-Lysine + 0.00719528 10-Formyltetrahydrofolate + 0.00719528 Ubiquinone-8 + 0.00719528 Co2+ + 0.00719528 Cu2+ + 0.00719528 Pyridoxal phosphate + 0.00719528 2-Demethylmenaquinone 8 => Biomass + 0.00719528 Cobinamide + 41.2498 Phosphate + 0.00719528 apo-ACP + 0.00719528 Dimethylbenzimidazole + 41.257 ADP + 0.0123825 Peptidoglycan polymer (n-1 subunits) + 45.354 H2O + 0.184897 PPi  (cytosol)

4. Peptidoglycan subunit synthesis
   Peptidoglycan polymer (n-1 subunits) + Undecaprenyl-diphospho-N-acetylmuramoyl--N-acetylglucosamine-L-ala-D-glu-meso-2-6-diaminopimeloyl-D-ala-D-ala <=> Peptidoglycan polymer (n subunits) + Bactoprenyl diphosphate  (cytosol)
   Genes: UQT42732.1 or UQT41313.1

5. O16 antigen polymerase (periplasm)
   (O16 antigen)x2 undecaprenyl diphosphate + O16 antigen undecaprenyl diphosphate <=> Bactoprenyl diphosphate + (O16 antigen)x3 undecaprenyl diphosphate  (cytosol)
   Genes: UQT42767.1

6. O16 antigen polymerase (periplasm)
   2 O16 antigen undecaprenyl diphosphate <=> Bactoprenyl diphosphate + (O16 antigen)x2 undecaprenyl diphosphate  (cytosol)
   Genes: UQT42767.1

7. Teichoic acid (glucose substituted) export, EC 3.6.3.40
   Prenol-45n teichoic acid-glucose substituted + Peptidoglycan polymer (n-1 subunits) => H+ + Undecaprenylphosphate + glycerol teichoic acid (n=45), linked, glucose substituted  (cytosol)

8. Teichoic acid (unsubstituted) export, EC 3.6.3.40
   Prenol-45n teichoic acid + Peptidoglycan polymer (n-1 subunits) => H+ + Undecaprenylphosphate + glycerol teichoic acid (n=45), linked, unsubstituted  (cytosol)

9. Teichoic acid (D-alanine substituted) export, EC 3.6.3.40
   Prenol-45n teichoic acid-alanine substituted + Peptidoglycan polymer (n-1 subunits) => H+ + Undecaprenylphosphate + glycerol teichoic acid (n=45), linked, D-ala substituted  (cytosol)

10. aminopeptidase, EC 3.4.13.18
   H2O + gly-asp-L <=> Glycine + L-Aspartate  (cytosol)
   Genes: UQT40987.1 or UQT41196.1 or UQT41476.1 or UQT41196.1 or UQT41476.1 or UQT41706.1 or UQT43039.1

11. Gly-Phe aminopeptidase, EC 3.4.11.2
   Gly-Phe + H2O <=> L-Phenylalanine + Glycine  (cytosol)
   Genes: UQT40987.1 or UQT41196.1 or UQT41476.1 or UQT41196.1 or UQT41476.1 or UQT41706.1 or UQT43039.1

12. aminopeptidase, EC 3.4.13.18
   H2O + L-alanylglycine <=> L-Alanine + Glycine  (cytosol)
   Genes: UQT40987.1 or UQT41196.1 or UQT41476.1 or UQT41196.1 or UQT41476.1 or UQT41706.1 or UQT43039.1

13. Gly-Try aminopeptidase, EC 3.4.11.2
   Gly-Tyr + H2O <=> L-Tyrosine + Glycine  (cytosol)
   Genes: UQT40987.1 or UQT41196.1 or UQT41476.1 or UQT41196.1 or UQT41476.1 or UQT41706.1 or UQT43039.1

14. aminopeptidase, EC 3.4.13.18
   Gly-Gln + H2O <=> Glycine + L-Glutamine  (cytosol)
   Genes: UQT40987.1 or UQT41196.1 or UQT41476.1 or UQT41196.1 or UQT41476.1 or UQT41706.1 or UQT43039.1

15. Gly-Cys aminopeptidase, EC 3.4.11.2
   Gly-Cys + H2O <=> Glycine + L-Cysteine  (cytosol)
   Genes: UQT40987.1 or UQT41196.1 or UQT41476.1 or UQT41196.1 or UQT41476.1 or UQT41706.1 or UQT43039.1

16. methionyl aminopeptidase
   gly-glu-L + H2O <=> L-Glutamate + Glycine  (cytosol)
   Genes: UQT40987.1 or UQT41196.1 or UQT41476.1 or UQT41196.1 or UQT41476.1 or UQT41706.1 or UQT43039.1

17. 10-Formyltetrahydrofolate:L-glutamate ligase (ADP-forming), EC 6.3.2.12, 6.3.2.17
   10-Formyltetrahydrofolate + ATP + L-Glutamate => Phosphate + 10-Formyl-THF-L-glutamate + ADP + H+  (cytosol)
   Genes: UQT42392.1 and UQT42392.1

18. methionyl aminopeptidase
   H2O + ala-L-glu-L <=> L-Glutamate + L-Alanine  (cytosol)
   Genes: UQT40987.1 or UQT41196.1 or UQT41476.1 or UQT41196.1 or UQT41476.1 or UQT41706.1 or UQT43039.1

19. gamma-glutamyltranspeptidase family protein, EC 2.3.2.2
   L-Glutamate + H+ + L-3-Cyanoalanine => gamma-Glutamyl-3-aminopropiononitrile + H2O + CO2  (cytosol)
   Genes: UQT41505.1

20. methionyl aminopeptidase
   H2O + ala-L-Thr-L <=> L-Threonine + L-Alanine  (cytosol)
   Genes: UQT40987.1 or UQT41196.1 or UQT41476.1 or UQT41196.1 or UQT41476.1 or UQT41706.1 or UQT43039.1

21. aminopeptidase, EC 3.4.13.18
   Ala-Gln + H2O <=> L-Alanine + L-Glutamine  (cytosol)
   Genes: UQT40987.1 or UQT41196.1 or UQT41476.1 or UQT41196.1 or UQT41476.1 or UQT41706.1 or UQT43039.1

22. aminopeptidase, EC 3.4.13.18
   H2O + ala-L-asp-L <=> L-Alanine + L-Aspartate  (cytosol)
   Genes: UQT40987.1 or UQT41196.1 or UQT41476.1 or UQT41196.1 or UQT41476.1 or UQT41706.1 or UQT43039.1

23. aminopeptidase, EC 3.4.13.18
   Ala-His + H2O <=> L-Alanine + L-Histidine  (cytosol)
   Genes: UQT40987.1 or UQT41196.1 or UQT41476.1 or UQT41196.1 or UQT41476.1 or UQT41706.1 or UQT43039.1

24. methionyl aminopeptidase
   met-L-ala-L + H2O + H+ <=> L-Alanine + L-Methionine  (cytosol)
   Genes: UQT40987.1 or UQT41196.1 or UQT41476.1 or UQT41196.1 or UQT41476.1 or UQT41706.1 or UQT43039.1

25. UDP-N-acetylmuramate-alanine ligase
   ATP + L-Alanine + UDP-MurNAc => H2O + ADP + Phosphate + UDP-N-acetylmuramoyl-L-alanine  (cytosol)

26. aminopeptidase, EC 3.4.13.18
   H2O + Gly-Met <=> Glycine + L-Methionine  (cytosol)
   Genes: UQT40987.1 or UQT41196.1 or UQT41476.1 or UQT41196.1 or UQT41476.1 or UQT41706.1 or UQT43039.1

27. Gly-Leu aminopeptidase, EC 3.4.11.2
   Gly-Leu + H2O <=> Glycine + L-Leucine  (cytosol)
   Genes: UQT40987.1 or UQT41196.1 or UQT41476.1 or UQT41196.1 or UQT41476.1 or UQT41706.1 or UQT43039.1

28. methionyl aminopeptidase
   H2O + gly-asn-L <=> Glycine + L-Asparagine  (cytosol)
   Genes: UQT40987.1 or UQT41196.1 or UQT41476.1 or UQT41196.1 or UQT41476.1 or UQT41706.1 or UQT43039.1

29. O-Succinyl-L-homoserine succinate-lyase (adding cysteine), EC 2.5.1.48
   Cystathionine + Succinate + H+ <=> L-Cysteine + O-Succinyl-L-homoserine  (cytosol)
   Genes: UQT42051.1

30. Lysophospholipase L1 (2-acylglycerophosphoethanolamine, n-C16:1) (periplasm), EC 3.1.1.5
   1-Acyl-sn-glycero-3-phosphoethanolamine hexadec-9-enoyl + H2O <=> Glycerophosphoethanolamine + hexadecenoate + H+  (cytosol)
   Genes: UQT42192.1

31. Lysophospholipase L2 (2-acylglycerophosphoethanolamine, n-C12:0), EC 3.1.1.5
   2-Acyl-sn-glycero-3-phosphoethanolamine dodecanoyl + H2O <=> H+ + Glycerophosphoethanolamine + ddca  (cytosol)
   Genes: UQT42192.1

32. Lysophospholipase L1 (2-acylglycerophosphoethanolamine, n-C18:1) (periplasm), EC 3.1.1.5
   L-2-Lysophosphatidylethanolamine + H2O <=> H+ + Glycerophosphoethanolamine + octadecenoate  (cytosol)
   Genes: UQT42192.1

33. Lysophospholipase L2 (2-acylglycerophosphoethanolamine, n-C16:0), EC 3.1.1.5
   2-Acyl-sn-glycero-3-phosphoethanolamine (n-C16:0) + H2O <=> Palmitate + H+ + Glycerophosphoethanolamine  (cytosol)
   Genes: UQT42192.1

34. Lysophospholipase L1 (2-acylglycerophosphotidate, n-C16:0) (periplasm), EC 3.1.1.5
   1-hexadecanoyl-sn-glycerol 3-phosphate + H2O <=> 2 H+ + Glycerol-3-phosphate + Palmitate  (cytosol)
   Genes: UQT42192.1

35. Lysophospholipase L2 (2-acylglycerophosphotidate, n-C12:0), EC 3.1.1.5
   2-dodecanoyl-sn-glycerol 3-phosphate + H2O <=> Glycerol-3-phosphate + ddca + 2 H+  (cytosol)
   Genes: UQT42192.1

36. Lysophospholipase L1 (2-acylglycerophosphotidate, n-C12:0) (periplasm), EC 3.1.1.5
   1-dodecanoyl-sn-glycerol 3-phosphate + H2O <=> H+ + Glycerol-3-phosphate + ddca  (cytosol)
   Genes: UQT42192.1

37. Lysophospholipase L2 (2-acylglycerophosphotidate, n-C18:1), EC 3.1.1.5
   2-octadec-11-enoyl-sn-glycerol 3-phosphate + H2O <=> octadecenoate + 2 H+ + Glycerol-3-phosphate  (cytosol)
   Genes: UQT42192.1

38. Lysophospholipase L1 (2-acylglycerophosphotidate, n-C18:1) (periplasm), EC 3.1.1.5
   1-octadec-11-enoyl-sn-glycerol 3-phosphate + H2O <=> 2 H+ + Glycerol-3-phosphate + octadecenoate  (cytosol)
   Genes: UQT42192.1

39. Lysophospholipase L2 (2-acylglycerophosphotidate, n-C18:0), EC 3.1.1.5
   2-octadecanoyl-sn-glycerol 3-phosphate + H2O <=> ocdca + 2 H+ + Glycerol-3-phosphate  (cytosol)
   Genes: UQT42192.1

40. Lysophospholipase L1 (2-acylglycerophosphotidate, n-C18:0) (periplasm), EC 3.1.1.5
   1-octadecanoyl-sn-glycerol 3-phosphate + H2O <=> H+ + Glycerol-3-phosphate + ocdca  (cytosol)
   Genes: UQT42192.1

41. Lysophospholipase L2 (2-acylglycerophosphotidate, n-C16:1), EC 3.1.1.5
   2-hexadec-9-enoyl-sn-glycerol 3-phosphate + H2O <=> 2 H+ + Glycerol-3-phosphate + hexadecenoate  (cytosol)
   Genes: UQT42192.1

42. glycerol-3-phosphate acyltransferase (C12:0), EC 2.3.1.15
   Glycerol-3-phosphate + Dodecanoyl-ACP => ACP + 1-dodecanoyl-sn-glycerol 3-phosphate  (cytosol)
   Genes: UQT42594.1

43. acyl-[acyl-carrier-protein] synthetase  (n-C16:1), EC 6.2.1.20
   ATP + ACP + hexadecenoate => Hexadecenoyl-ACP + PPi + AMP + 2 H+  (cytosol)
   Genes: UQT42594.1

44. laurate-[acyl-carrier-protein] ligase, EC 6.2.1.20
   ATP + ddca + ACP => PPi + AMP + H+ + Dodecanoyl-ACP  (cytosol)
   Genes: UQT42594.1

45. acyl-[acyl-carrier-protein] synthetase  (n-C14:1), EC 6.2.1.20
   ATP + ACP + tetradecenoate => PPi + AMP + 2 H+ + Tetradecenoyl-ACP  (cytosol)
   Genes: UQT42594.1

46. glycerol-3-phosphate acyltransferase (C14:1), EC 2.3.1.15
   Tetradecenoyl-ACP + 2 H+ + Glycerol-3-phosphate => ACP + 1-tetradec-7-enoyl-sn-glycerol 3-phosphate  (cytosol)
   Genes: UQT42594.1

47. Lysophospholipase L1 (2-acylglycerophosphotidate, n-C14:1) (periplasm), EC 3.1.1.5
   1-tetradec-7-enoyl-sn-glycerol 3-phosphate + H2O => tetradecenoate + 2 H+ + Glycerol-3-phosphate  (cytosol)
   Genes: UQT42192.1

48. Lysophospholipase L2 (2-acylglycerophosphotidate, n-C16:0), EC 3.1.1.5
   2-hexadecanoyl-sn-glycerol 3-phosphate + H2O <=> 2 H+ + Glycerol-3-phosphate + Palmitate  (cytosol)
   Genes: UQT42192.1

49. Lysophospholipase L2 (2-acylglycerophosphotidate, n-C14:0), EC 3.1.1.5
   2-tetradecanoyl-sn-glycerol 3-phosphate + H2O <=> 2 H+ + Glycerol-3-phosphate + Myristic acid  (cytosol)
   Genes: UQT42192.1

50. Glycerophosphodiester phosphodiesterase (Glycerophosphoserine), EC 3.1.4.46
   Glycerophosphoserine + H2O <=> L-Serine + H+ + Glycerol-3-phosphate  (cytosol)
   Genes: UQT42361.1

51. isohexadecanoyl-CDPdiacylglycerol-serine O-phosphatidyltransferase, EC 2.7.8.8
   CDP-1,2-diisohexadecanoylglycerol + L-Serine => Diisohexadecanoylphosphatidylserine + CMP + 2 H+  (cytosol)
   Genes: UQT43050.1

52. isohexadecanoyl-phosphatidylserine decarboxylase, EC 4.1.1.65
   2 H+ + Diisohexadecanoylphosphatidylserine => Diisohexadecanoylphosphatidylethanolamine + CO2  (cytosol)
   Genes: UQT43049.1

53. isotetradecanoyl-CDPdiacylglycerol-serine O-phosphatidyltransferase, EC 2.7.8.8
   CDP-1,2-diisotetradecanoylglycerol + L-Serine => Diisotetradecanoylphosphatidylserine + CMP + 2 H+  (cytosol)
   Genes: UQT43050.1

54. isotetradecanoyl-phosphatidylserine decarboxylase, EC 4.1.1.65
   2 H+ + Diisotetradecanoylphosphatidylserine => Diisotetradecanoylphosphatidylethanolamine + CO2  (cytosol)
   Genes: UQT43049.1

55. Phosphatidylserine syntase (n-C14:0), EC 2.7.8.8
   CDP-1,2-ditetradecanoylglycerol + L-Serine => phosphatidylserine ditetradecanoyl + CMP + 2 H+  (cytosol)
   Genes: UQT43050.1

56. Phosphatidylserine decarboxylase (n-C14:0), EC 4.1.1.65
   2 H+ + phosphatidylserine ditetradecanoyl => phosphatidylethanolamine ditetradecanoyl + CO2  (cytosol)
   Genes: UQT43049.1

57. Phosphatidylserine syntase (n-C16:1), EC 2.7.8.8
   CDP-1,2-dihexadec-9-enoylglycerol + L-Serine => phosphatidylserine dihexadec-9-enoyl + CMP + 2 H+  (cytosol)
   Genes: UQT43050.1

58. Phosphatidylserine decarboxylase (n-C16:1), EC 4.1.1.65
   2 H+ + phosphatidylserine dihexadec-9-enoyl => phosphatidylethanolamine dihexadec-9enoyl + CO2  (cytosol)
   Genes: UQT43049.1

59. anteisopentadecanoyl-CDPdiacylglycerol-serine O-phosphatidyltransferase, EC 2.7.8.8
   CDP-1,2-dianteisopentadecanoylglycerol + L-Serine => Dianteisopentadecanoylphosphatidylserine + CMP + 2 H+  (cytosol)
   Genes: UQT43050.1

60. anteisopentadecanoyl-phosphatidylserine decarboxylase, EC 4.1.1.65
   2 H+ + Dianteisopentadecanoylphosphatidylserine => Dianteisopentadecanoylphosphatidylethanolamine + CO2  (cytosol)
   Genes: UQT43049.1

61. anteisoheptadecanoyl-CDPdiacylglycerol-serine O-phosphatidyltransferase, EC 2.7.8.8
   CDP-1,2-dianteisoheptadecanoylglycerol + L-Serine => Dianteisoheptadecanoylphosphatidylserine + CMP + 2 H+  (cytosol)
   Genes: UQT43050.1

62. anteisoheptadecanoyl-phosphatidylserine decarboxylase, EC 4.1.1.65
   2 H+ + Dianteisoheptadecanoylphosphatidylserine => Dianteisoheptadecanoylphosphatidylethanolamine + CO2  (cytosol)
   Genes: UQT43049.1

63. Phosphatidylserine syntase (n-C18:0), EC 2.7.8.8
   L-Serine + CDP-1,2-dioctadecanoylglycerol => CMP + 2 H+ + phosphatidylserine dioctadecanoyl  (cytosol)
   Genes: UQT43050.1

64. Phosphatidylserine decarboxylase (n-C18:0), EC 4.1.1.65
   phosphatidylserine dioctadecanoyl + 2 H+ => phosphatidylethanolamine dioctadecanoyl + CO2  (cytosol)
   Genes: UQT43049.1

65. Phosphatidylserine syntase (n-C12:0), EC 2.7.8.8
   L-Serine + CDP-1,2-didodecanoylglycerol => CMP + 2 H+ + phosphatidylserine didodecanoyl  (cytosol)
   Genes: UQT43050.1

66. Phosphatidylserine decarboxylase (n-C12:0), EC 4.1.1.65
   phosphatidylserine didodecanoyl + 2 H+ => phosphatidylethanolamine didodecanoyl + CO2  (cytosol)
   Genes: UQT43049.1

67. isopentadecanoyl-CDPdiacylglycerol-serine O-phosphatidyltransferase, EC 2.7.8.8
   CDP-1,2-diisopentadecanoylglycerol + L-Serine => CMP + 2 H+ + Diisopentadecanoylphosphatidylserine  (cytosol)
   Genes: UQT43050.1

68. isopentadecanoyl-phosphatidylserine decarboxylase, EC 4.1.1.65
   Diisopentadecanoylphosphatidylserine + 2 H+ => Diisopentadecanoylphosphatidylethanolamine + CO2  (cytosol)
   Genes: UQT43049.1

69. isoheptadecanoyl-CDPdiacylglycerol-serine O-phosphatidyltransferase, EC 2.7.8.8
   CDP-1,2-diisoheptadecanoylglycerol + L-Serine => Diisoheptadecanoylphosphatidylserine + CMP + 2 H+  (cytosol)
   Genes: UQT43050.1

70. isoheptadecanoyl-phosphatidylserine decarboxylase, EC 4.1.1.65
   2 H+ + Diisoheptadecanoylphosphatidylserine => Diisoheptadecanoylphosphatidylethanolamine + CO2  (cytosol)
   Genes: UQT43049.1

71. Phosphatidylserine syntase (n-C18:1), EC 2.7.8.8
   L-Serine + CDP-1,2-dioctadec-11-enoylglycerol => phosphatidylserine dioctadec-11-enoyl + CMP + 2 H+  (cytosol)
   Genes: UQT43050.1

72. Phosphatidylserine decarboxylase (n-C18:1), EC 4.1.1.65
   2 H+ + phosphatidylserine dioctadec-11-enoyl => phosphatidylethanolamine dioctadec-11-enoyl + CO2  (cytosol)
   Genes: UQT43049.1

73. Phosphatidylserine syntase (n-C14:1), EC 2.7.8.8
   L-Serine + CDP-1,2-ditetradec-7-enoylglycerol => CMP + 2 H+ + phosphatidylserine ditetradec-7-enoyl  (cytosol)
   Genes: UQT43050.1

74. Phosphatidylserine decarboxylase (n-C14:1), EC 4.1.1.65
   phosphatidylserine ditetradec-7-enoyl + 2 H+ => phosphatidylethanolamine ditetradec-7-enoyl + CO2  (cytosol)
   Genes: UQT43049.1

75. Phosphatidylserine syntase (n-C16:0), EC 2.7.8.8
   L-Serine + CDP-1,2-dihexadecanoylglycerol => CMP + 2 H+ + phosphatidylserine dihexadecanoyl  (cytosol)
   Genes: UQT43050.1

76. Phosphatidylserine decarboxylase (n-C16:0), EC 4.1.1.65
   phosphatidylserine dihexadecanoyl + 2 H+ => phosphatidylethanolamine dihexadecanoyl + CO2  (cytosol)
   Genes: UQT43049.1

77. glycerol-3-phosphate acyltransferase (C16:0), EC 2.3.1.15
   Palmitoyl-ACP + 2 H+ + Glycerol-3-phosphate => ACP + 1-hexadecanoyl-sn-glycerol 3-phosphate  (cytosol)
   Genes: UQT42594.1

78. Lysophospholipase L1 (2-acylglycerophosphotidate, n-C16:1) (periplasm), EC 3.1.1.5
   1-hexadec-9-enoyl-sn-glycerol 3-phosphate + H2O <=> 2 H+ + Glycerol-3-phosphate + hexadecenoate  (cytosol)
   Genes: UQT42192.1

79. Lysophospholipase L1 (2-acylglycerophosphotidate, n-C14:0) (periplasm), EC 3.1.1.5
   H2O + 1-tetradecanoyl-sn-glycerol 3-phosphate <=> H+ + Glycerol-3-phosphate + Myristic acid  (cytosol)
   Genes: UQT42192.1

80. Phosphatidylglycerol synthase (n-C18:0), EC 2.7.8.5
   Glycerol-3-phosphate + CDP-1,2-dioctadecanoylglycerol => CMP + Phosphatidylglycerophosphate dioctadecanoyl  (cytosol)

81. phosphatidylglycerol phosphate phosphatase (n-C18:0), EC 3.1.3.27
   Phosphatidylglycerophosphate dioctadecanoyl + H2O => Phosphate + H+ + Phosphatidylglycerol dioctadecanoyl  (cytosol)

82. stearoyl-cardiolipin synthase
   2 Phosphatidylglycerol dioctadecanoyl => Glycerol + Stearoylcardiolipin (B. subtilis)  (cytosol)

83. Lysophospholipase L2 (2-acylglycerophosphoethanolamine, n-C14:0), EC 3.1.1.5
   2-Acyl-sn-glycero-3-phosphoethanolamine tetradecanoyl + H2O <=> Myristic acid + H+ + Glycerophosphoethanolamine  (cytosol)
   Genes: UQT42192.1

84. Lysophospholipase L2 (2-acylglycerophosphoethanolamine, n-C18:1), EC 3.1.1.5
   2-Acyl-sn-glycero-3-phosphoethanolamine octadec-11-enoyl + H2O <=> H+ + Glycerophosphoethanolamine + octadecenoate  (cytosol)
   Genes: UQT42192.1

85. Lysophospholipase L2 (2-acylglycerophosphoethanolamine, n-C18:0), EC 3.1.1.5
   2-Acyl-sn-glycero-3-phosphoethanolamine (n-C18:0) + H2O <=> H+ + Glycerophosphoethanolamine + ocdca  (cytosol)
   Genes: UQT42192.1

86. Lysophospholipase L1 (2-acylglycerophosphoethanolamine, n-C14:0) (periplasm), EC 3.1.1.5
   1-Acyl-sn-glycero-3-phosphoethanolamine tetradecanoyl + H2O <=> H+ + Glycerophosphoethanolamine + Myristic acid  (cytosol)
   Genes: UQT42192.1

87. Lysophospholipase L1 (2-acylglycerophosphoethanolamine, n-C12:0) (periplasm), EC 3.1.1.5
   1-Acyl-sn-glycero-3-phosphoethanolamine dodecanoyl + H2O <=> H+ + Glycerophosphoethanolamine + ddca  (cytosol)
   Genes: UQT42192.1

88. Lysophospholipase L1 (2-acylglycerophosphoethanolamine, n-C16:0) (periplasm), EC 3.1.1.5
   1-Acyl-sn-glycero-3-phosphoethanolamine hexadecanoyl + H2O <=> H+ + Palmitate + Glycerophosphoethanolamine  (cytosol)
   Genes: UQT42192.1

89. Lysophospholipase L1 (2-acylglycerophosphoglycerol, n-C16:0) (periplasm), EC 3.1.1.5
   1-Acyl-sn-glycero-3-phosphoglycerol hexadecanoyl + H2O <=> H+ + Palmitate + Glycerophosphoglycerol  (cytosol)
   Genes: UQT42192.1

90. Lysophospholipase L2 (2-acylglycerophosphoglycerol, n-C16:0), EC 3.1.1.5
   2-Acyl-sn-glycero-3-phosphoglycerol hexadecanoyl + H2O <=> H+ + Palmitate + Glycerophosphoglycerol  (cytosol)
   Genes: UQT42192.1

91. Glycerophosphodiester phosphodiesterase (Glycerophosphoglycerol), EC 3.1.4.46
   Glycerophosphoglycerol + H2O => Glycerol + H+ + Glycerol-3-phosphate  (cytosol)
   Genes: UQT42361.1

92. Lysophospholipase L1 (2-acylglycerophosphoglycerol, n-C16:1) (periplasm), EC 3.1.1.5
   1-Acyl-sn-glycero-3-phosphoglycerol hexadec-9-enoyl + H2O <=> H+ + Glycerophosphoglycerol + hexadecenoate  (cytosol)
   Genes: UQT42192.1

93. Lysophospholipase L2 (2-acylglycerophosphoglycerol, n-C12:0), EC 3.1.1.5
   2-Acyl-sn-glycero-3-phosphoglycerol dodecanoyl + H2O <=> H+ + ddca + Glycerophosphoglycerol  (cytosol)
   Genes: UQT42192.1

94. Lysophospholipase L1 (2-acylglycerophosphoglycerol, n-C12:0) (periplasm), EC 3.1.1.5
   1-Acyl-sn-glycero-3-phosphoglycerol dodecanoyl + H2O <=> H+ + ddca + Glycerophosphoglycerol  (cytosol)
   Genes: UQT42192.1

95. Lysophospholipase L1 (2-acylglycerophosphoglycerol, n-C18:0) (periplasm), EC 3.1.1.5
   1-Acyl-sn-glycero-3-phosphoglycerol octadecanoyl + H2O <=> H+ + ocdca + Glycerophosphoglycerol  (cytosol)
   Genes: UQT42192.1